SRR9205836.asm1 (Gibbons-Lab/2021_microbiome_course_data): NAD Metabolism
Organism: an organism or community that the file does not name
6 reactions and 7 genes.
The model file names no subsystems; reactions are grouped by the subsystem or pathway that their identifiers have in BiGG, VMH, KEGG or MetaCyc, so a group may be only a fragment of its pathway.

reaction | equation | compartment | EC | gene rule | PMID
Deamino-NAD+ nucleotidohydrolase | Deamino-NAD+ + H2O → AMP + 2 H+ + Nicotinate D-ribonucleotide | cytosol | 3.6.1.22, 3.6.1.9 | k141_41_614 or k141_9_23 | -
5'-nucleotidase | H2O + Nicotinate D-ribonucleotide → Nicotinate D-ribonucleoside + Phosphate | cytosol | 3.1.3.-, 3.1.3.5 | k141_41_3 or k141_44_358 or k141_44_551 | -
Nicotinate-mononucleotide adenylyltransferase | ATP + Deamino-NAD+ + L-Glutamine + H2O → AMP + L-Glutamate + H+ + NAD+ + Diphosphate | cytosol | 6.3.5.1 | k141_18_257 | -
Nicotinamide ribonucleotide phosphohydrolase | H2O + NMN → Phosphate + N Ribosylnicotinamide | cytosol | 3.1.3.-, 3.1.3.5 | k141_41_3 or k141_44_358 or k141_44_551 | -
Purine nucleoside phosphorylase | Phosphate + N Ribosylnicotinamide ⇌ H+ + Nicotinamide + Alpha-D-Ribose 1-phosphate | cytosol | 2.4.2.1 | k141_26_4 | -
Nucleotide phosphatase | H+ + Nicotinate + Alpha-D-Ribose 1-phosphate → Nicotinate D-ribonucleoside + Phosphate | cytosol | 2.4.2.1 | k141_26_4 | -